One subsystem of Phenylobacterium-zucineum (paromita98/RECONSTRUCTION-OF-GENOME-SCALE-METABOLIC-MODEL), a genome-scale metabolic model of Phenylobacterium zucineum: 16 reactions and 2 genes.

1. ATP:D-glucose 6-phosphotransferase, EC 2.7.1.1, 2.7.1.2
   D-Glucose + ATP -> H+ + ADP + D-glucose-6-phosphate  (cytosol)
   Genes: NC_011144_1_3685032_3684079

2. alpha-D-Glucose 1-phosphate 1,6-phosphomutase, EC 5.4.2.2, 2.7.5.1
   Glucose-1-phosphate <-> D-glucose-6-phosphate  (cytosol)

3. D-Ribose 1,5-phosphomutase, EC 5.4.2.2, 2.7.5.1
   Ribose 1-phosphate <-> ribose-5-phosphate  (cytosol)

4. ATP:beta-D-glucose 6-phosphotransferase, EC 2.7.1.1, 2.7.1.2
   beta-D-Glucose + ATP -> H+ + ADP + beta-D-Glucose 6-phosphate  (cytosol)
   Genes: NC_011144_1_3685032_3684079

5. alpha-D-glucose 1,6-phosphomutase, EC 5.4.2.2, 2.7.5.1
   Glucose-1-phosphate <-> beta-D-Glucose 6-phosphate  (cytosol)

6. L-Arabinono-1,5-lactone lactonohydrolase, EC 3.1.1.17
   H2O + L-Arabinono-1,5-lactone -> H+ + L-Arabinonate  (cytosol)

7. L-Gulono-1,4-lactone lactonohydrolase, EC 3.1.1.17
   H2O + L-Gulonolactone <-> H+ + Gulonate  (cytosol)

8. alpha-D-Hexose 1-phosphate 1,6-phosphomutase, EC 5.4.2.2, 2.7.5.1
   alpha-D-Hexose 1-phosphate <-> alpha-D-Hexose 6-phosphate  (cytosol)

9. epsilon-Caprolactone lactonohydrolase, EC 3.1.1.17
   H2O + 2-Oxepanone -> H+ + 6-Hydroxyhexanoate  (cytosol)

10. L-Dehydroascorbate lactonohydrolase, EC 3.1.1.17
   H2O + Dehydroascorbate -> 2,3-Dioxo-L-gulonate  (cytosol)

11. D-glucose:ubiquinone oxidoreductase, EC 1.1.5.2
   D-Glucose + Q -> Gluconolactone + QH2  (cytosol)
   Genes: NC_011144_1_1792617_1794992

12. D-Glucono-1,5-lactone lactonohydrolase, EC 3.1.1.17
   H2O + Gluconolactone -> H+ + GLCN  (cytosol)

13. D-Ribose 1,5-phosphomutase, EC 5.4.2.2, 2.7.5.1
   Ribose 1-phosphate <-> alpha-D-Ribose 5-phosphate  (cytosol)

14. ATP:alpha-D-glucose 6-phosphotransferase, EC 2.7.1.1, 2.7.1.2
   ATP + ALPHA-D-GLUCOSE -> H+ + ADP + 6-O-phosphonato-alpha-D-glucopyranose  (cytosol)
   Genes: NC_011144_1_3685032_3684079

15. D-glucose:ubiquinone oxidoreductase, EC 1.1.5.2
   beta-D-Glucose + Q -> Gluconolactone + QH2  (cytosol)
   Genes: NC_011144_1_1792617_1794992

16. D-glucose:ubiquinone oxidoreductase, EC 1.1.5.2
   Q + ALPHA-D-GLUCOSE -> Gluconolactone + QH2  (cytosol)
   Genes: NC_011144_1_1792617_1794992

Subsystem: glucose and glucose-1-phosphate degradation